Path2Models BMID000000142714: Pantothenate and CoA biosynthesis
Organism: Chlamydia trachomatis L1/440/LN
7 reactions and 5 genes.
The model assigns no subsystems; reactions are grouped by the KEGG pathway of their KEGG reaction, so a group may be only a fragment of its pathway. Arrows are two-way because the pipeline did not curate directions.

1. ATP:dephospho-CoA 3'-phosphotransferase (MNXR1772_i), EC 2.7.1.24
   H(+) + CoA + ADP <=> ATP + 3'-dephospho-CoA(2-)  (intracellular)
   Genes: L1440_00520 or MetaCyc_GJU4_522_MONOMER
   KEGG R00130

2. ATP:pantetheine-4'-phosphate adenylyltransferase (MNXR4514_i), EC 2.7.7.3
   H(+) + ATP + D-pantetheine 4'-phosphate <=> diphosphate(3-) + 3'-dephospho-CoA(2-)  (intracellular)
   Genes: MetaCyc_GJU4_522_MONOMER
   KEGG R03035

3. (R)-4'-Phosphopantothenate:L-cysteine ligase (MNXR4400_i), EC 6.3.2.5
   (R)-4'-phosphopantothenate + L-cysteine zwitterion + CTP(3-) <=> H(+) + diphosphate(3-) + CMP + N-[(R)-4-phosphonatopantothenoyl]-L-cysteinate  (intracellular)
   KEGG R04231

4. N-[(R)-4'-Phosphopantothenoyl]-L-cysteine carboxy-lyase (MNXR4382_i), EC 4.1.1.36
   H(+) + N-[(R)-4-phosphonatopantothenoyl]-L-cysteinate <=> CO(2) + D-pantetheine 4'-phosphate  (intracellular)
   KEGG R03269

5. [Acyl-carrier-protein] 4'-pantetheine-phosphohydrolase (MNXR35616_i), EC 3.1.4.14
   H2O + holo-[acyl-carrier protein] <=> apo-[acyl-carrier protein] + D-pantetheine 4'-phosphate  (intracellular)
   KEGG R01623

6. CoA:apo-[acyl-carrier-protein] pantetheinephosphotransferase (MNXR35618_i), EC 2.7.8.-, 2.7.8.7
   CoA + apo-[acyl-carrier protein] <=> adenosine 3',5'-bisphosphate + holo-[acyl-carrier protein]  (intracellular)
   Genes: L1440_00101 or MetaCyc_GJU4_104_MONOMER
   KEGG R01625

7. L-Valine:2-oxoglutarate aminotransferase (MNXR32586_i), EC 2.6.1.42, 2.6.1.6
   3-methyl-2-oxobutanoate + L-glutamate <=> L-valine zwitterion + 2-oxoglutarate  (intracellular)
   Genes: L1440_00825
   KEGG R01214

Genes: L1440_00520, MetaCyc_GJU4_522_MONOMER, L1440_00101, MetaCyc_GJU4_104_MONOMER, L1440_00825